Secondary Metabolites: Methylerythritol Phosphate and Polyisoprenoid Biosynthesis (SMP0449398)

Organism: Providencia stuartii ATCC 25827
Category: Metabolite Pathway / Metabolic
Propagated by homology from SMP0000974

Summary
The biosynthesis of isoprenoids starts with a D-glyceraldehyde 3-phosphate interacting with a hydrogen ion through a 1-deoxyxylulose-5-phosphate synthase resulting in a carbon dioxide and 1-Deoxy-D-xylulose. The latter compound then interacts with a hydrogen ion through a NADPH driven 1-deoxy-D-xylulose 5-phosphate reductoisomerase resulting in a NADP and a 2-C-methyl-D-erythritol 4-phosphate. The latter compound then interacts with a cytidine triphosphate and a hydrogen ion through a 4-diphosphocytidyl-2C-methyl-D-erythritol synthase resulting in a pyrophosphate and a 4-(cytidine 5'-diphospho)-2-C-methyl-D-erythritol. The latter compound is then phosphorylated through an ATP driven 4-diphosphocytidyl-2-C-methylerythritol kinase resulting in a release of an ADP, a hydrogen ion and a 2-phospho-4-(cytidine 5'-diphospho)-2-C-methyl-D-erythritol. The latter compound then interacts with a 2C-methyl-D-erythritol 2,4-cyclodiphosphate synthase resulting in the release of a 2-C-methyl-D-erythritol-2,4-cyclodiphosphate resulting in the release of a cytidine monophosphate and 2-C-methyl-D-erythritol-2,4-cyclodiphosphate. The latter compound then interacts with a reduced flavodoxin through a 1-hydroxy-2-methyl-2-(E)-butenyl 4-diphosphate synthase resulting in the release of a water molecule, a hydrogen ion, an oxidized flavodoxin and a 1-hydroxy-2-methyl-2-(E)-butenyl 4-diphosphate. The compound 1-hydroxy-2-methyl-2-(E)-butenyl 4-diphosphate can interact with an NADPH,a hydrogen ion through a 1-hydroxy-2-methyl-2-(E)-butenyl 4-diphosphate reductase resulting in a NADP, a water molecule and either a Dimethylallylpyrophosphate or a Isopentenyl pyrophosphate. These two last compounds can be are isomers that can be produced through a isopentenyl diphosphate isomerase. Dimethylallylpyrophosphate interacts with the isopentenyl pyrophosphate through a geranyl diphosphate synthase / farnesyl diphosphate synthase resulting in a pyrophosphate and a geranyl--PP. The latter compound interacts with a Isopentenyl pyrophosphate through a geranyl diphosphate synthase / farnesyl diphosphate synthase resulting in the release of a pyrophosphate and a farnesyl pyrophosphate. The latter compound interacts with isopentenyl pyrophosphate either through a undecaprenyl diphosphate synthase resulting in a release of a pyrophosphate and a di-trans,octa-cis-undecaprenyl diphosphate or through a octaprenyl diphosphate synthase resulting in a pyrophosphate and an octaprenyl diphosphate